Riboflavin metabolism in Shewanella baltica (strain OS195)
Subsystem of Path2Models BMID000000140856, a genome-scale metabolic model of Shewanella baltica (strain OS195). It holds 12 reactions and 24 genes.
The model assigns no subsystems; reactions are grouped by the KEGG pathway of their KEGG reaction, so a group may be only a fragment of its pathway. Arrows are two-way because the pipeline did not curate directions.

1. ATP:FMN adenylyltransferase (MNXR55426_i), EC 2.7.7.2
   H(+) + ATP + flavin mononucleotide <=> diphosphate(3-) + FAD  (intracellular)
   Genes: Sbal195_1155 or MetaCyc_GH6B_1190_MONOMER

2. GTP 7,8-8,9-dihydrolase (diphosphate-forming) (MNXR2835_i), EC 3.5.4.25
   3 H2O + GTP <=> 2 H(+) + diphosphate(3-) + formate + 2,5-diamino-4-hydroxy-6-(5-phosphonatoribosylamino)pyrimidine(3-)  (intracellular)
   Genes: Sbal195_1690 or Sbal195_3301 or MetaCyc_GH6B_1734_MONOMER

3. 2,5-Diamino-6-hydroxy-4-(5-phosphoribosylamino)-pyrimidine 2-aminohydrolase (MNXR1583_i), EC 3.5.4.26
   H(+) + H2O + 2,5-diamino-4-hydroxy-6-(5-phosphonatoribosylamino)pyrimidine(3-) <=> NH4(+) + 5-amino-6-(5-phospho-D-ribosylamino)uracil  (intracellular)
   Genes: Sbal195_3303 or MetaCyc_GH6B_3416_MONOMER

4. 5-amino-6-(5-phosphoribitylamino)uracil:NADP+ 1'-oxidoreductase (MNXR745_i), EC 1.1.1.193
   H(+) + 5-amino-6-(5-phospho-D-ribosylamino)uracil + NADPH <=> 5-amino-6-(5-phospho-D-ribitylamino)uracil + NADP(+)  (intracellular)
   Genes: Sbal195_3303 or MetaCyc_GH6B_3416_MONOMER

5. R07280 (MNXR4352_i), EC 3.1.3.-
   5-amino-6-(D-ribitylamino)uracil + phosphate <=> 5-amino-6-(5-phospho-D-ribitylamino)uracil + H2O  (intracellular)

6. FMNH2:NADP+ oxidoreductase (MNXR55424_i), EC 1.5.1.-, 1.5.1.29, 1.5.1.38, 1.5.1.39
   2 H(+) + flavin mononucleotide + NADPH <=> FMNH2 + NADP(+)  (intracellular)
   Genes: Sbal195_3986 or MetaCyc_GH6B_4114_MONOMER or MetaCyc_GH6B_1141_MONOMER

7. FMNH2:NAD+ oxidoreductase (MNXR55427_i), EC 1.5.1.-, 1.5.1.29, 1.5.1.39, 1.5.1.41, 1.5.1.42
   2 H(+) + NADH(2-) + flavin mononucleotide <=> FMNH2 + NAD(+)  (intracellular)
   Genes: Sbal195_3986 or MetaCyc_GH6B_498_MONOMER or MetaCyc_GH6B_1363_MONOMER or MetaCyc_GH6B_2478_MONOMER or MetaCyc_GH6B_2720_MONOMER or MetaCyc_GH6B_3110_MONOMER

8. D-ribulose 5-phosphate formate-lyase (L-3,4-dihydroxybutan-2-one 4-phosphate-forming) (MNXR55201_i), EC 4.1.99.12
   H(+) + 1-deoxy-L-glycero-tetrulose 4-phosphate + formate <=> D-ribulose 5-phosphate(2-)  (intracellular)
   Genes: Sbal195_0139 or Sbal195_3301 or MetaCyc_GH6B_144_MONOMER or MetaCyc_GH6B_3414_MONOMER

9. ATP:riboflavin 5'-phosphotransferase (MNXR55877_i), EC 2.7.1.26
   H(+) + flavin mononucleotide + ADP <=> riboflavin + ATP  (intracellular)
   Genes: Sbal195_1155 or MetaCyc_GH6B_1190_MONOMER

10. 6,7-Dimethyl-8-(1-D-ribityl)lumazine:6,7-dimethyl-8-(1-D-ribityl)lumazine 2,3-butanediyltransferase (MNXR4584_i), EC 2.5.1.9
   H(+) + riboflavin + 5-amino-6-(D-ribitylamino)uracil <=> H(+) + 2 6,7-dimethyl-8-(1-D-ribityl)lumazine  (intracellular)
   Genes: Sbal195_2333 or Sbal195_3302 or MetaCyc_GH6B_2399_MONOMER or MetaCyc_GH6B_3415_MONOMER or MetaCyc_GH6B_3413_MONOMER

11. 5-amino-6-(D-ribitylamino)uracil butanedionetransferase (MNXR55878_i), EC 2.5.1.78, 2.5.1.9
   H(+) + 6,7-dimethyl-8-(1-D-ribityl)lumazine + 2 H2O + phosphate <=> H(+) + 1-deoxy-L-glycero-tetrulose 4-phosphate + 5-amino-6-(D-ribitylamino)uracil  (intracellular)
   Genes: Sbal195_3300 or MetaCyc_GH6B_3413_MONOMER

12. CTP:riboflavin 5'-phosphotransferase (MNXR57281_i), EC 2.7.1.161
   H(+) + CDP + flavin mononucleotide <=> riboflavin + CTP(3-)  (intracellular)
   Genes: Sbal195_1155

Genes: Sbal195_0139, Sbal195_3301, MetaCyc_GH6B_144_MONOMER, MetaCyc_GH6B_3414_MONOMER, Sbal195_1155, MetaCyc_GH6B_1190_MONOMER, Sbal195_1690, MetaCyc_GH6B_1734_MONOMER, Sbal195_3303, MetaCyc_GH6B_3416_MONOMER, Sbal195_3300, MetaCyc_GH6B_3413_MONOMER, Sbal195_2333, Sbal195_3302, MetaCyc_GH6B_2399_MONOMER, MetaCyc_GH6B_3415_MONOMER, Sbal195_3986, MetaCyc_GH6B_498_MONOMER, MetaCyc_GH6B_1363_MONOMER, MetaCyc_GH6B_2478_MONOMER, MetaCyc_GH6B_2720_MONOMER, MetaCyc_GH6B_3110_MONOMER, MetaCyc_GH6B_4114_MONOMER, MetaCyc_GH6B_1141_MONOMER